Psychrobacter_cryohalolentis_S28_bc23_testmultiplegenomes (TheMEMOLab/SalmonMicrobialGenomeAtlas_SMGA): Transport, extracellular
Organism: Psychrobacter cryohalolentis
85 reactions and 81 genes.

reaction | equation | compartment | EC | gene rule | PMID
1,2 diacylglycerol transport (extracellular to cytoplasm, n-C18:0) | 1,2-Diacyl-sn-glycerol (dioctadecanoyl, n-C18:0) [extracellular space] -> 1,2-Diacyl-sn-glycerol (dioctadecanoyl, n-C18:0) [cytosol] | several | - | - | -
2-Hydroxyphenylacetate transport in via proton symport reversible | 2-Hydroxyphenylacetate [extracellular space] + proton [extracellular space] <-> 2-Hydroxyphenylacetate [cytosol] + proton [cytosol] | several | - | - | -
Acetoacetate Transport via Proton Symport | Acetoacetate [extracellular space] + proton [extracellular space] <-> Acetoacetate [cytosol] + proton [cytosol] | several | - | Psychrobacter_cryohalolentis_S28_bc23__testmultiplegenomes.RAST.CDS.963 | -
Acetaldehyde Reversible Transport | Acetaldehyde [extracellular space] <-> Acetaldehyde [cytosol] | several | - | - | -
acetate transporter | Acetate [extracellular space] <-> Acetate [cytosol] | several | - | - | -
D-alanyl-D-alanine (DalaDala) transport via ABC system | D-Alanyl-D-alanine [extracellular space] + ATP [cytosol] + Water [cytosol] -> ADP [cytosol] + D-Alanyl-D-alanine [cytosol] + proton [cytosol] + hydrogenphosphate [cytosol] | several | - | Psychrobacter_cryohalolentis_S28_bc23__testmultiplegenomes.RAST.CDS.827 or Psychrobacter_cryohalolentis_S28_bc23__testmultiplegenomes.RAST.CDS.825 or Psychrobacter_cryohalolentis_S28_bc23__testmultiplegenomes.RAST.CDS.829 or Psychrobacter_cryohalolentis_S28_bc23__testmultiplegenomes.RAST.CDS.828 or Psychrobacter_cryohalolentis_S28_bc23__testmultiplegenomes.RAST.CDS.826 | -
L-alanine transport in via proton symport | L-alanine [extracellular space] + proton [extracellular space] -> L-alanine [cytosol] + proton [cytosol] | several | - | Psychrobacter_cryohalolentis_S28_bc23__testmultiplegenomes.RAST.CDS.2431 | -
Alanine-Sodium symporter | L-alanine [extracellular space] + Sodium [extracellular space] <-> L-alanine [cytosol] + Sodium [cytosol] | several | - | Psychrobacter_cryohalolentis_S28_bc23__testmultiplegenomes.RAST.CDS.2431 | -
Allatoin transport in via proton symport | Allantoin [extracellular space] + proton [extracellular space] <-> Allantoin [cytosol] + proton [cytosol] | several | - | Psychrobacter_cryohalolentis_S28_bc23__testmultiplegenomes.RAST.CDS.442 or Psychrobacter_cryohalolentis_S28_bc23__testmultiplegenomes.RAST.CDS.2078 | -
L-asparagine reversible transport via proton symport | L-asparagine [extracellular space] + proton [extracellular space] <-> L-asparagine [cytosol] + proton [cytosol] | several | - | - | -
L-aspartate transport via ABC system | L-aspartate [extracellular space] + ATP [cytosol] + Water [cytosol] -> ADP [cytosol] + L-aspartate [cytosol] + proton [cytosol] + hydrogenphosphate [cytosol] | several | 3.6.3.21 | Psychrobacter_cryohalolentis_S28_bc23__testmultiplegenomes.RAST.CDS.370 or Psychrobacter_cryohalolentis_S28_bc23__testmultiplegenomes.RAST.CDS.368 or Psychrobacter_cryohalolentis_S28_bc23__testmultiplegenomes.RAST.CDS.369 or Psychrobacter_cryohalolentis_S28_bc23__testmultiplegenomes.RAST.CDS.367 | -
L-aspartate reversible transport via proton symport | L-aspartate [extracellular space] + proton [extracellular space] <-> L-aspartate [cytosol] + proton [cytosol] | several | - | Psychrobacter_cryohalolentis_S28_bc23__testmultiplegenomes.RAST.CDS.2288 | -
Transport of (R)-3-hydroxybutanoate [extraorganism-cytosol](passive) | (R)-3-hydroxybutyrate [extracellular space] <-> (R)-3-hydroxybutyrate [cytosol] | several | - | Psychrobacter_cryohalolentis_S28_bc23__testmultiplegenomes.RAST.CDS.1733 | -
Biotin Reversible Transport via Proton Symport | Biotin [extracellular space] + proton [extracellular space] <-> Biotin [cytosol] + proton [cytosol] | several | - | - | -
Butyrate Transport via Proton Symport, Reversible | Butyrate [extracellular space] + proton [extracellular space] <-> Butyrate [cytosol] + proton [cytosol] | several | - | Psychrobacter_cryohalolentis_S28_bc23__testmultiplegenomes.RAST.CDS.963 | -
Calcium transport via proton antiport, irreversible | calcium(2+) [extracellular space] + proton [cytosol] -> calcium(2+) [cytosol] + proton [extracellular space] | several | - | Psychrobacter_cryohalolentis_S28_bc23__testmultiplegenomes.RAST.CDS.188 | -
Cob(1)alamin transport via ABC system | ATP [cytosol] + Cob(I)alamin [extracellular space] + Water [cytosol] -> ADP [cytosol] + Cob(I)alamin [cytosol] + proton [cytosol] + hydrogenphosphate [cytosol] | several | 3.6.3.33 | Psychrobacter_cryohalolentis_S28_bc23__testmultiplegenomes.RAST.CDS.1565 | -
cadmium transport out via ABC system | ATP [cytosol] + Cadmium [cytosol] + Water [cytosol] -> ADP [cytosol] + Cadmium [extracellular space] + proton [cytosol] + hydrogenphosphate [cytosol] | several | 3.6.3.3, 3.6.3.46 | Psychrobacter_cryohalolentis_S28_bc23__testmultiplegenomes.RAST.CDS.2025 or Psychrobacter_cryohalolentis_S28_bc23__testmultiplegenomes.RAST.CDS.2685 or Psychrobacter_cryohalolentis_S28_bc23__testmultiplegenomes.RAST.CDS.2703 or Psychrobacter_cryohalolentis_S28_bc23__testmultiplegenomes.RAST.CDS.2024 or Psychrobacter_cryohalolentis_S28_bc23__testmultiplegenomes.RAST.CDS.1920 | -
cadmium transport out via antiport, reversible | Cadmium [cytosol] + proton [extracellular space] + potassium [extracellular space] <-> Cadmium [extracellular space] + proton [cytosol] + potassium [cytosol] | several | - | Psychrobacter_cryohalolentis_S28_bc23__testmultiplegenomes.RAST.CDS.2659 | -
potassium transport via uniport reversible (facilitated diffusion) | potassium [extracellular space] <-> potassium [cytosol] | several | - | - | -
Zinc transport out via antiport | proton [extracellular space] + potassium [extracellular space] + Zinc [cytosol] <-> proton [cytosol] + potassium [cytosol] + Zinc [extracellular space] | several | - | Psychrobacter_cryohalolentis_S28_bc23__testmultiplegenomes.RAST.CDS.2659 | -
zinc transport via ABC system | ATP [cytosol] + Water [cytosol] + Zinc [extracellular space] -> ADP [cytosol] + proton [cytosol] + hydrogenphosphate [cytosol] + Zinc [cytosol] | several | 3.6.3.5 | Psychrobacter_cryohalolentis_S28_bc23__testmultiplegenomes.RAST.CDS.2524 or Psychrobacter_cryohalolentis_S28_bc23__testmultiplegenomes.RAST.CDS.2527 or Psychrobacter_cryohalolentis_S28_bc23__testmultiplegenomes.RAST.CDS.2526 | -
L-cysteinylglycine transport via ABC system | ATP [cytosol] + L-cysteinylglycine [extracellular space] + Water [cytosol] -> ADP [cytosol] + L-cysteinylglycine [cytosol] + proton [cytosol] + hydrogenphosphate [cytosol] | several | - | Psychrobacter_cryohalolentis_S28_bc23__testmultiplegenomes.RAST.CDS.827 or Psychrobacter_cryohalolentis_S28_bc23__testmultiplegenomes.RAST.CDS.825 or Psychrobacter_cryohalolentis_S28_bc23__testmultiplegenomes.RAST.CDS.829 or Psychrobacter_cryohalolentis_S28_bc23__testmultiplegenomes.RAST.CDS.828 or Psychrobacter_cryohalolentis_S28_bc23__testmultiplegenomes.RAST.CDS.826 | -
choline transport via proton symport, reversible | Choline [extracellular space] + proton [extracellular space] <-> Choline [cytosol] + proton [cytosol] | several | - | (Psychrobacter_cryohalolentis_S28_bc23__testmultiplegenomes.RAST.CDS.1192 or Psychrobacter_cryohalolentis_S28_bc23__testmultiplegenomes.RAST.CDS.918 or Psychrobacter_cryohalolentis_S28_bc23__testmultiplegenomes.RAST.CDS.949 or Psychrobacter_cryohalolentis_S28_bc23__testmultiplegenomes.RAST.CDS.919) or Psychrobacter_cryohalolentis_S28_bc23__testmultiplegenomes.RAST.CDS.1965 | -
Chloride/proton antiport | 2 Chloride [extracellular space] + proton [cytosol] <-> 2 Chloride [cytosol] + proton [extracellular space] | several | - | - | -
CO2 Transporter via Diffusion | Carbon dioxide [extracellular space] <-> Carbon dioxide [cytosol] | several | - | - | -
cobalt transport in/out via permease (no H+) | Co2+ [cytosol] <-> Co2+ [extracellular space] | several | - | Psychrobacter_cryohalolentis_S28_bc23__testmultiplegenomes.RAST.CDS.705 | -
cytosine transport inout via proton symporter | cytosine [extracellular space] + proton [extracellular space] <-> cytosine [cytosol] + proton [cytosol] | several | - | Psychrobacter_cryohalolentis_S28_bc23__testmultiplegenomes.RAST.CDS.442 or Psychrobacter_cryohalolentis_S28_bc23__testmultiplegenomes.RAST.CDS.2078 | -
D-Alanine Transport via Proton Symport | D-alanine [extracellular space] + proton [extracellular space] <-> D-alanine [cytosol] + proton [cytosol] | several | - | Psychrobacter_cryohalolentis_S28_bc23__testmultiplegenomes.RAST.CDS.2431 | -
Fatty acid (dodecanoate) transport via facilitated irreversible diffusion | laurate [extracellular space] <-> laurate [cytosol] | several | - | - | -
ethanol reversible transport via proton symport | Ethanol [extracellular space] + proton [extracellular space] <-> Ethanol [cytosol] + proton [cytosol] | several | - | - | -
Ferrichrome transport via ABC module | ATP [cytosol] + Ferrichrome [extracellular space] + Water [cytosol] -> ADP [cytosol] + Ferrichrome [cytosol] + proton [cytosol] + hydrogenphosphate [cytosol] | several | - | Psychrobacter_cryohalolentis_S28_bc23__testmultiplegenomes.RAST.CDS.1409 or Psychrobacter_cryohalolentis_S28_bc23__testmultiplegenomes.RAST.CDS.1410 or Psychrobacter_cryohalolentis_S28_bc23__testmultiplegenomes.RAST.CDS.1408 or Psychrobacter_cryohalolentis_S28_bc23__testmultiplegenomes.RAST.CDS.1407 | -
Glycoaldehydye reversible transport | glycolaldehyde [extracellular space] <-> glycolaldehyde [cytosol] | several | - | - | -
L-glutamate transport via ABC system | ATP [cytosol] + L-glutamate [extracellular space] + Water [cytosol] -> ADP [cytosol] + L-glutamate [cytosol] + proton [cytosol] + hydrogenphosphate [cytosol] | several | 3.6.3.21 | Psychrobacter_cryohalolentis_S28_bc23__testmultiplegenomes.RAST.CDS.370 or Psychrobacter_cryohalolentis_S28_bc23__testmultiplegenomes.RAST.CDS.368 or Psychrobacter_cryohalolentis_S28_bc23__testmultiplegenomes.RAST.CDS.369 or Psychrobacter_cryohalolentis_S28_bc23__testmultiplegenomes.RAST.CDS.367 | -
L-glutamate transport via proton symport, reversible | L-glutamate [extracellular space] + proton [extracellular space] <-> L-glutamate [cytosol] + proton [cytosol] | several | - | Psychrobacter_cryohalolentis_S28_bc23__testmultiplegenomes.RAST.CDS.2288 | -
Glycine betaine transport via proton symport, reversible | glycine betaine [extracellular space] + proton [extracellular space] <-> glycine betaine [cytosol] + proton [cytosol] | several | - | Psychrobacter_cryohalolentis_S28_bc23__testmultiplegenomes.RAST.CDS.1965 | -
H2O Transport via Diffusion | Water [extracellular space] <-> Water [cytosol] | several | - | - | -
Heme transport via ABC system | ATP [cytosol] + Water [cytosol] + Protoheme [extracellular space] -> ADP [cytosol] + proton [cytosol] + Protoheme [cytosol] + hydrogenphosphate [cytosol] | several | 3.6.3.41 | Psychrobacter_cryohalolentis_S28_bc23__testmultiplegenomes.RAST.CDS.2280 or Psychrobacter_cryohalolentis_S28_bc23__testmultiplegenomes.RAST.CDS.2279 or Psychrobacter_cryohalolentis_S28_bc23__testmultiplegenomes.RAST.CDS.2281 or Psychrobacter_cryohalolentis_S28_bc23__testmultiplegenomes.RAST.CDS.2278 | -
Mercury (Hg+2) ABC transporter | ATP [cytosol] + Water [cytosol] + Hg2+ [cytosol] -> ADP [cytosol] + proton [cytosol] + Hg2+ [extracellular space] + hydrogenphosphate [cytosol] | several | - | Psychrobacter_cryohalolentis_S28_bc23__testmultiplegenomes.RAST.CDS.1920 or Psychrobacter_cryohalolentis_S28_bc23__testmultiplegenomes.RAST.CDS.2024 or Psychrobacter_cryohalolentis_S28_bc23__testmultiplegenomes.RAST.CDS.2703 or Psychrobacter_cryohalolentis_S28_bc23__testmultiplegenomes.RAST.CDS.2685 or Psychrobacter_cryohalolentis_S28_bc23__testmultiplegenomes.RAST.CDS.2025 | -
L-histidine transport via ABC system | ATP [cytosol] + Water [cytosol] + L-histidine [extracellular space] -> ADP [cytosol] + proton [cytosol] + L-histidine [cytosol] + hydrogenphosphate [cytosol] | several | 3.6.3.21 | Psychrobacter_cryohalolentis_S28_bc23__testmultiplegenomes.RAST.CDS.356 or Psychrobacter_cryohalolentis_S28_bc23__testmultiplegenomes.RAST.CDS.1201 or Psychrobacter_cryohalolentis_S28_bc23__testmultiplegenomes.RAST.CDS.1201 or Psychrobacter_cryohalolentis_S28_bc23__testmultiplegenomes.RAST.CDS.1202 | -
L-isoleucine reversible transport via proton symport | proton [extracellular space] + L-isoleucine [extracellular space] <-> proton [cytosol] + L-isoleucine [cytosol] | several | - | - | -
L-lysine transport via ABC system | ATP [cytosol] + Water [cytosol] + L-lysine [extracellular space] -> ADP [cytosol] + proton [cytosol] + L-lysine [cytosol] + hydrogenphosphate [cytosol] | several | 3.6.3.21 | Psychrobacter_cryohalolentis_S28_bc23__testmultiplegenomes.RAST.CDS.356 | -
L-Lactate Reversible Transport via Proton Symport | proton [extracellular space] + L-lactate [extracellular space] <-> proton [cytosol] + L-lactate [cytosol] | several | - | Psychrobacter_cryohalolentis_S28_bc23__testmultiplegenomes.RAST.CDS.2045 | -
D-methionine transport via ABC system | ATP [cytosol] + Water [cytosol] + D-Methionine [extracellular space] -> ADP [cytosol] + proton [cytosol] + D-Methionine [cytosol] + hydrogenphosphate [cytosol] | several | - | Psychrobacter_cryohalolentis_S28_bc23__testmultiplegenomes.RAST.CDS.2275 and Psychrobacter_cryohalolentis_S28_bc23__testmultiplegenomes.RAST.CDS.2274 | -
L-methionine S-oxide transport via ABC system | ATP [cytosol] + Water [cytosol] + L-Methionine Sulfoxide [extracellular space] -> ADP [cytosol] + proton [cytosol] + L-Methionine Sulfoxide [cytosol] + hydrogenphosphate [cytosol] | several | - | Psychrobacter_cryohalolentis_S28_bc23__testmultiplegenomes.RAST.CDS.2275 and Psychrobacter_cryohalolentis_S28_bc23__testmultiplegenomes.RAST.CDS.2274 | -
L-methionine R-oxide transport via ABC system | ATP [cytosol] + Water [cytosol] + L-methionine-R-sulfoxide [extracellular space] -> ADP [cytosol] + proton [cytosol] + L-methionine-R-sulfoxide [cytosol] + hydrogenphosphate [cytosol] | several | - | Psychrobacter_cryohalolentis_S28_bc23__testmultiplegenomes.RAST.CDS.2275 and Psychrobacter_cryohalolentis_S28_bc23__testmultiplegenomes.RAST.CDS.2274 | -
L-methionine transport via ABC system | ATP [cytosol] + Water [cytosol] + L-methionine [extracellular space] -> ADP [cytosol] + proton [cytosol] + L-methionine [cytosol] + hydrogenphosphate [cytosol] | several | - | (Psychrobacter_cryohalolentis_S28_bc23__testmultiplegenomes.RAST.CDS.2275 and Psychrobacter_cryohalolentis_S28_bc23__testmultiplegenomes.RAST.CDS.2274) or Psychrobacter_cryohalolentis_S28_bc23__testmultiplegenomes.RAST.CDS.2273 | -
manganese transport in via proton symport | proton [extracellular space] + Mn2+ [extracellular space] -> proton [cytosol] + Mn2+ [cytosol] | several | - | - | -
Sodium Proton Antiporter (H:Na Is 1:1) | proton [extracellular space] + Sodium [cytosol] <-> proton [cytosol] + Sodium [extracellular space] | several | - | Psychrobacter_cryohalolentis_S28_bc23__testmultiplegenomes.RAST.CDS.779 or Psychrobacter_cryohalolentis_S28_bc23__testmultiplegenomes.RAST.CDS.841 or Psychrobacter_cryohalolentis_S28_bc23__testmultiplegenomes.RAST.CDS.96 or ((Psychrobacter_cryohalolentis_S28_bc23__testmultiplegenomes.RAST.CDS.163 or Psychrobacter_cryohalolentis_S28_bc23__testmultiplegenomes.RAST.CDS.1188) and (Psychrobacter_cryohalolentis_S28_bc23__testmultiplegenomes.RAST.CDS.971 or Psychrobacter_cryohalolentis_S28_bc23__testmultiplegenomes.RAST.CDS.894)) or (Psychrobacter_cryohalolentis_S28_bc23__testmultiplegenomes.RAST.CDS.163 or Psychrobacter_cryohalolentis_S28_bc23__testmultiplegenomes.RAST.CDS.1188) or Psychrobacter_cryohalolentis_S28_bc23__testmultiplegenomes.RAST.CDS.2567 or (Psychrobacter_cryohalolentis_S28_bc23__testmultiplegenomes.RAST.CDS.2290 or Psychrobacter_cryohalolentis_S28_bc23__testmultiplegenomes.RAST.CDS.2291) or Psychrobacter_cryohalolentis_S28_bc23__testmultiplegenomes.RAST.CDS.2279 or Psychrobacter_cryohalolentis_S28_bc23__testmultiplegenomes.RAST.CDS.2281 or Psychrobacter_cryohalolentis_S28_bc23__testmultiplegenomes.RAST.CDS.2278 or Psychrobacter_cryohalolentis_S28_bc23__testmultiplegenomes.RAST.CDS.2280 or Psychrobacter_cryohalolentis_S28_bc23__testmultiplegenomes.RAST.CDS.2546 | -
Transport of Ammonium ion | Ammonium [extracellular space] <-> Ammonium [cytosol] | several | - | - | -
nickel transport via ABC system | ATP [cytosol] + Water [cytosol] + nickel [extracellular space] -> ADP [cytosol] + proton [cytosol] + nickel [cytosol] + hydrogenphosphate [cytosol] | several | 3.6.3.24 | Psychrobacter_cryohalolentis_S28_bc23__testmultiplegenomes.RAST.CDS.1547 | -
NMN permease | NMN [extracellular space] -> NMN [cytosol] | several | - | Psychrobacter_cryohalolentis_S28_bc23__testmultiplegenomes.RAST.CDS.2228 or Psychrobacter_cryohalolentis_S28_bc23__testmultiplegenomes.RAST.CDS.1531 | -
O2 transport in via diffusion | O2 [extracellular space] -> O2 [cytosol] | several | - | - | -
ornithine transport via ABC system | ATP [cytosol] + Water [cytosol] + Ornithine [extracellular space] -> ADP [cytosol] + proton [cytosol] + Ornithine [cytosol] + hydrogenphosphate [cytosol] | several | 3.6.3.21 | Psychrobacter_cryohalolentis_S28_bc23__testmultiplegenomes.RAST.CDS.356 | -
Oxalate secretion by diffusion | oxalate(2-) [cytosol] -> oxalate(2-) [extracellular space] | several | - | - | -
Lead (Pb+2) ABC transporter | ATP [cytosol] + Water [cytosol] + Lead [cytosol] -> ADP [cytosol] + proton [cytosol] + Lead [extracellular space] + hydrogenphosphate [cytosol] | several | - | Psychrobacter_cryohalolentis_S28_bc23__testmultiplegenomes.RAST.CDS.2025 or Psychrobacter_cryohalolentis_S28_bc23__testmultiplegenomes.RAST.CDS.2685 or Psychrobacter_cryohalolentis_S28_bc23__testmultiplegenomes.RAST.CDS.2703 or Psychrobacter_cryohalolentis_S28_bc23__testmultiplegenomes.RAST.CDS.2024 or Psychrobacter_cryohalolentis_S28_bc23__testmultiplegenomes.RAST.CDS.1920 | -
L-phenylalanine reversible transport via proton symport | proton [extracellular space] + L-phenylalanine [extracellular space] <-> proton [cytosol] + L-phenylalanine [cytosol] | several | - | - | -
phosphate transport via ABC system | ATP [cytosol] + Water [cytosol] + hydrogenphosphate [extracellular space] -> ADP [cytosol] + proton [cytosol] + 2 hydrogenphosphate [cytosol] | several | 3.6.3.27 | Psychrobacter_cryohalolentis_S28_bc23__testmultiplegenomes.RAST.CDS.2395 or Psychrobacter_cryohalolentis_S28_bc23__testmultiplegenomes.RAST.CDS.2396 or Psychrobacter_cryohalolentis_S28_bc23__testmultiplegenomes.RAST.CDS.2398 or Psychrobacter_cryohalolentis_S28_bc23__testmultiplegenomes.RAST.CDS.2397 | -
Transport of Orthophosphate | proton [extracellular space] + hydrogenphosphate [extracellular space] <-> proton [cytosol] + hydrogenphosphate [cytosol] | several | - | Psychrobacter_cryohalolentis_S28_bc23__testmultiplegenomes.RAST.CDS.758 | -
Pantothenate reversible transport via proton symport | proton [extracellular space] + (R)-Pantothenate [extracellular space] <-> proton [cytosol] + (R)-Pantothenate [cytosol] | several | - | - | -
Diphosphate export via proton symport | proton [cytosol] + Diphosphate [cytosol] -> proton [extracellular space] + Diphosphate [extracellular space] | several | - | Psychrobacter_cryohalolentis_S28_bc23__testmultiplegenomes.RAST.CDS.758 | -
L-proline transport via ABC system | ATP [cytosol] + Water [cytosol] + L-proline [extracellular space] -> ADP [cytosol] + proton [cytosol] + hydrogenphosphate [cytosol] + L-proline [cytosol] | several | - | Psychrobacter_cryohalolentis_S28_bc23__testmultiplegenomes.RAST.CDS.1201 or Psychrobacter_cryohalolentis_S28_bc23__testmultiplegenomes.RAST.CDS.1201 or Psychrobacter_cryohalolentis_S28_bc23__testmultiplegenomes.RAST.CDS.1202 | -
Na+/Proline-L Symporter | Sodium [extracellular space] + L-proline [extracellular space] -> Sodium [cytosol] + L-proline [cytosol] | several | - | Psychrobacter_cryohalolentis_S28_bc23__testmultiplegenomes.RAST.CDS.1713 or Psychrobacter_cryohalolentis_S28_bc23__testmultiplegenomes.RAST.CDS.1714 | -
Putrescine-ABC transport | ATP [cytosol] + Water [cytosol] + Putrescine [extracellular space] -> ADP [cytosol] + proton [cytosol] + hydrogenphosphate [cytosol] + Putrescine [cytosol] | several | 3.6.3.31 | Psychrobacter_cryohalolentis_S28_bc23__testmultiplegenomes.RAST.CDS.259 or Psychrobacter_cryohalolentis_S28_bc23__testmultiplegenomes.RAST.CDS.2336 or Psychrobacter_cryohalolentis_S28_bc23__testmultiplegenomes.RAST.CDS.261 or Psychrobacter_cryohalolentis_S28_bc23__testmultiplegenomes.RAST.CDS.260 | -
Transport of Pyridoxal | Pyridoxal [extracellular space] <-> Pyridoxal [cytosol] | several | - | - | -
riboflavin transport in via proton symport reversible | proton [extracellular space] + Riboflavin [extracellular space] <-> proton [cytosol] + Riboflavin [cytosol] | several | - | - | -
Siroheme transport via ABC system | ATP [cytosol] + Water [cytosol] + Siroheme [extracellular space] -> ADP [cytosol] + proton [cytosol] + hydrogenphosphate [cytosol] + Siroheme [cytosol] | several | - | - | -
sulfate transport in via proton symport | proton [extracellular space] + sulfate [extracellular space] <-> proton [cytosol] + sulfate [cytosol] | several | - | Psychrobacter_cryohalolentis_S28_bc23__testmultiplegenomes.RAST.CDS.2534 | -
spermidine transport via ABC system | ATP [cytosol] + Water [cytosol] + Spermidine [extracellular space] -> ADP [cytosol] + proton [cytosol] + hydrogenphosphate [cytosol] + Spermidine [cytosol] | several | 3.6.3.31 | Psychrobacter_cryohalolentis_S28_bc23__testmultiplegenomes.RAST.CDS.259 or Psychrobacter_cryohalolentis_S28_bc23__testmultiplegenomes.RAST.CDS.2336 or Psychrobacter_cryohalolentis_S28_bc23__testmultiplegenomes.RAST.CDS.261 or Psychrobacter_cryohalolentis_S28_bc23__testmultiplegenomes.RAST.CDS.260 | -
succinate transport via proton symport | proton [extracellular space] + Succinate [extracellular space] <-> proton [cytosol] + Succinate [cytosol] | several | - | - | -
sulfate transport via ABC system | ATP [cytosol] + Water [cytosol] + sulfate [extracellular space] -> ADP [cytosol] + proton [cytosol] + hydrogenphosphate [cytosol] + sulfate [cytosol] | several | 3.6.3.25 | Psychrobacter_cryohalolentis_S28_bc23__testmultiplegenomes.RAST.CDS.1506 and Psychrobacter_cryohalolentis_S28_bc23__testmultiplegenomes.RAST.CDS.1505 and (Psychrobacter_cryohalolentis_S28_bc23__testmultiplegenomes.RAST.CDS.1509 or Psychrobacter_cryohalolentis_S28_bc23__testmultiplegenomes.RAST.CDS.1507) and Psychrobacter_cryohalolentis_S28_bc23__testmultiplegenomes.RAST.CDS.1504 | -
Thiamine Transport in via Proton Antiport | proton [cytosol] + Thiamin [extracellular space] <-> proton [extracellular space] + Thiamin [cytosol] | several | - | Psychrobacter_cryohalolentis_S28_bc23__testmultiplegenomes.RAST.CDS.2078 or Psychrobacter_cryohalolentis_S28_bc23__testmultiplegenomes.RAST.CDS.442 | -
thymine transport in via proton symport | proton [extracellular space] + Thymine [extracellular space] -> proton [cytosol] + Thymine [cytosol] | several | - | Psychrobacter_cryohalolentis_S28_bc23__testmultiplegenomes.RAST.CDS.1322 | -
L-tryptophan reversible transport via proton symport | proton [extracellular space] + L-tryptophan [extracellular space] <-> proton [cytosol] + L-tryptophan [cytosol] | several | - | - | -
thiosulfate transport via ABC system | ATP [cytosol] + Water [cytosol] + thiosulfate(2-) [extracellular space] -> ADP [cytosol] + proton [cytosol] + hydrogenphosphate [cytosol] + thiosulfate(2-) [cytosol] | several | 3.6.3.25 | Psychrobacter_cryohalolentis_S28_bc23__testmultiplegenomes.RAST.CDS.1504 or (Psychrobacter_cryohalolentis_S28_bc23__testmultiplegenomes.RAST.CDS.1507 or Psychrobacter_cryohalolentis_S28_bc23__testmultiplegenomes.RAST.CDS.1509) | -
Tetradecanoate transport via proton symport | proton [extracellular space] + tetradecanoate (n-C14:0) [extracellular space] -> proton [cytosol] + tetradecanoate (n-C14:0) [cytosol] | several | - | - | -
uracil transport in via proton symport reversible | proton [extracellular space] + uracil [extracellular space] <-> proton [cytosol] + uracil [cytosol] | several | - | (Psychrobacter_cryohalolentis_S28_bc23__testmultiplegenomes.RAST.CDS.2078 or Psychrobacter_cryohalolentis_S28_bc23__testmultiplegenomes.RAST.CDS.442) or Psychrobacter_cryohalolentis_S28_bc23__testmultiplegenomes.RAST.CDS.1322 | -
L-valine reversible transport via proton symport | proton [extracellular space] + L-valine [extracellular space] <-> proton [cytosol] + L-valine [cytosol] | several | - | - | -
Major Facilitator (Mfs) Tcdb:2.A.18.6.3 | L-glutamate [extracellular space] + Sodium [extracellular space] -> L-glutamate [cytosol] + Sodium [cytosol] | several | - | Psychrobacter_cryohalolentis_S28_bc23__testmultiplegenomes.RAST.CDS.351 or Psychrobacter_cryohalolentis_S28_bc23__testmultiplegenomes.RAST.CDS.2288 | -
Copper transport via ABC system | ATP [cytosol] + Cu2+ [extracellular space] + Water [cytosol] -> ADP [cytosol] + Cu2+ [cytosol] + proton [cytosol] + hydrogenphosphate [cytosol] | several | 3.6.3.4 | Psychrobacter_cryohalolentis_S28_bc23__testmultiplegenomes.RAST.CDS.2025 or Psychrobacter_cryohalolentis_S28_bc23__testmultiplegenomes.RAST.CDS.1781 or Psychrobacter_cryohalolentis_S28_bc23__testmultiplegenomes.RAST.CDS.2024 or Psychrobacter_cryohalolentis_S28_bc23__testmultiplegenomes.RAST.CDS.1920 or Psychrobacter_cryohalolentis_S28_bc23__testmultiplegenomes.RAST.CDS.2685 or Psychrobacter_cryohalolentis_S28_bc23__testmultiplegenomes.RAST.CDS.2703 | -
Copper export via ATPase | ATP [cytosol] + Cu2+ [cytosol] + Water [cytosol] -> ADP [cytosol] + Cu2+ [extracellular space] + proton [cytosol] + hydrogenphosphate [cytosol] | several | 3.6.3, 3.6.3.4 | Psychrobacter_cryohalolentis_S28_bc23__testmultiplegenomes.RAST.CDS.1920 or Psychrobacter_cryohalolentis_S28_bc23__testmultiplegenomes.RAST.CDS.2024 or Psychrobacter_cryohalolentis_S28_bc23__testmultiplegenomes.RAST.CDS.2685 or Psychrobacter_cryohalolentis_S28_bc23__testmultiplegenomes.RAST.CDS.2703 or Psychrobacter_cryohalolentis_S28_bc23__testmultiplegenomes.RAST.CDS.2025 or Psychrobacter_cryohalolentis_S28_bc23__testmultiplegenomes.RAST.CDS.1781 | -
Transport of Ferrous Iron into Blood | Fe3+ [cytosol] -> Fe3+ [extracellular space] | several | - | - | -
iron (III) transport via ABC system | ATP [cytosol] + Fe3+ [extracellular space] + Water [cytosol] -> ADP [cytosol] + Fe3+ [cytosol] + proton [cytosol] + hydrogenphosphate [cytosol] | several | 3.6.3.30 | - | -
magnesium transport via ABC system | ATP [cytosol] + Water [cytosol] + magnesium [extracellular space] -> ADP [cytosol] + proton [cytosol] + magnesium [cytosol] + hydrogenphosphate [cytosol] | several | 3.6.3.2 | - | -
magnesium transport in/out via permease (no H+) | magnesium [cytosol] <-> magnesium [extracellular space] | several | - | Psychrobacter_cryohalolentis_S28_bc23__testmultiplegenomes.RAST.CDS.705 | -